Aminobenzoate degradation in Neisseria gonorrhoeae FA 1090
Subsystem of 242231.10 (emmamglass/PATHGENN), a genome-scale metabolic model of Neisseria gonorrhoeae FA 1090. It holds 3 reactions and 3 genes.
The model file names no subsystems; reactions are grouped by the subsystem or pathway that their identifiers have in BiGG, VMH, KEGG or MetaCyc, so a group may be only a fragment of its pathway.
Identifiers like vei:Veis_0353 are KEGG genes, often of other species, which seem to stand in for this genome's matching genes.

1. Acylamide aminohydrolase, EC 3.5.1.4
   Benzamide + H2O => Benzoate + NH3  (cytosol)
   Genes: vei:Veis_0353

2. Nitrile aminohydrolase, EC 3.5.5.1
   Cyanobenzene + 2 H2O <=> NH3 + Benzoate  (cytosol)
   Genes: pse:NH8B_1273

3. 4-Hydroxybenzoate Carboxy-Lyase (Phenol-Forming), EC 4.1.1.61
   4-Hydroxybenzoate + H+ => Phenol + CO2  (cytosol)
   Genes: ngk:NGK_2616

Genes: vei:Veis_0353, pse:NH8B_1273, ngk:NGK_2616